ecore (jotech/gapseq): NADH to cytochrome bd oxidase electron transfer II
Organism: an organism or community that the file does not name
3 reactions and 15 genes.
The model file names no subsystems; reactions are grouped by the subsystem or pathway that their identifiers have in BiGG, VMH, KEGG or MetaCyc, so a group may be only a fragment of its pathway.

- H+ + NADH + Q → NAD + QH2 in the cytosol. NADH:ubiquinone oxidoreductase (EC 1.6.5.9), encoded by (sp_P0AFC3_NUOA_ECOLI or sp_P0AFD6_NUOI_ECOLI) and sp_P0AFC7_NUOB_ECOLI and sp_P0AFD1_NUOE_ECOLI and sp_P0AFD4_NUOH_ECOLI and sp_P0AFE0_NUOJ_ECOLI and sp_P0AFE8_NUOM_ECOLI and sp_P31979_NUOF_ECOLI and sp_P33599_NUOCD_ECOLI and sp_P33602_NUOG_ECOLI and sp_P33607_NUOL_ECOLI.
- 4 H+ [cytosol] + O2 [cytosol] + 2 Ubiquinol-8 [cytosol] → 2 H2O [cytosol] + 4 H+ [extracellular space] + 2 Ubiquinone-8 [cytosol]. ubiquinol oxidase (EC 7.1.1.7), encoded by (sp_P0ABJ9_CYDA_ECOLI or sp_P26459_APPC_ECOLI) and (sp_P0ABK2_CYDB_ECOLI or sp_P26458_APPB_ECOLI).
- H+ + NADH + Ubiquinone-8 → NAD + Ubiquinol-8 in the cytosol. DPNH-coenzyme Q reductase (EC 1.6.5.9), encoded by (sp_P0AFC3_NUOA_ECOLI or sp_P0AFD6_NUOI_ECOLI) and sp_P0AFC7_NUOB_ECOLI and sp_P0AFD1_NUOE_ECOLI and sp_P0AFD4_NUOH_ECOLI and sp_P0AFE0_NUOJ_ECOLI and sp_P0AFE8_NUOM_ECOLI and sp_P31979_NUOF_ECOLI and sp_P33599_NUOCD_ECOLI and sp_P33602_NUOG_ECOLI and sp_P33607_NUOL_ECOLI.

Genes: sp_P0AFC3_NUOA_ECOLI, sp_P0AFD6_NUOI_ECOLI, sp_P0AFC7_NUOB_ECOLI, sp_P0AFD1_NUOE_ECOLI, sp_P0AFD4_NUOH_ECOLI, sp_P0AFE0_NUOJ_ECOLI, sp_P0AFE8_NUOM_ECOLI, sp_P31979_NUOF_ECOLI, sp_P33599_NUOCD_ECOLI, sp_P33602_NUOG_ECOLI, sp_P33607_NUOL_ECOLI, sp_P0ABJ9_CYDA_ECOLI, sp_P26459_APPC_ECOLI, sp_P0ABK2_CYDB_ECOLI, sp_P26458_APPB_ECOLI